Valine, Leucine, and Isoleucine Metabolism in an organism or community that the file does not name
Subsystem of iECOK1_1307 (pascalaldo/bigg_models_data), a genome-scale metabolic model of an organism or community that the file does not name. It holds 16 reactions and 15 genes.

1. dihydroxy-acid dehydratase (2,3-dihydroxy-3-methylbutanoate), EC 4.2.1.9
   (R)-2,3-Dihydroxy-3-methylbutanoate → H2O + 3-Methyl-2-oxobutanoate  (cytosol)
   Genes: ECOK1_4218

2. 2-isopropylmalate synthase, EC 2.3.3.13
   H2O + 3-Methyl-2-oxobutanoate + Acetyl-CoA → 3-Carboxy-3-hydroxy-4-methylpentanoate + Coenzyme A + H+  (cytosol)
   Genes: ECOK1_0075

3. 2-isopropylmalate hydratase, EC 4.2.1.33
   2-Isopropylmaleate + H2O ⇌ 3-Carboxy-3-hydroxy-4-methylpentanoate  (cytosol)
   Genes: ECOK1_0072 and ECOK1_0073

4. valine transaminase, EC 2.6.1.42, 2.6.1.6
   L-Valine + 2-Oxoglutarate ⇌ 3-Methyl-2-oxobutanoate + L-Glutamate  (cytosol)
   Genes: ECOK1_4217

5. Valine-pyruvate aminotransferase, EC 2.6.1.66
   L-Alanine + 3-Methyl-2-oxobutanoate ⇌ Pyruvate + L-Valine  (cytosol)
   Genes: ECOK1_4019

6. 2-aceto-2-hydroxybutanoate synthase, EC 2.2.1.6
   Pyruvate + 2-Oxobutanoate + H+ → (S)-2-Aceto-2-hydroxybutanoate + CO2  (cytosol)
   Genes: (ECOK1_4123 and ECOK1_4124) or (ECOK1_0078 and ECOK1_0079)

7. ketol-acid reductoisomerase (2-Acetolactate), EC 1.1.1.86
   Nicotinamide adenine dinucleotide phosphate - reduced + (S)-2-Aceto-2-hydroxybutanoate + H+ ⇌ (R)-2,3-Dihydroxy-3-methylpentanoate + Nicotinamide adenine dinucleotide phosphate  (cytosol)
   Genes: ECOK1_4221

8. Dihydroxy-acid dehydratase (2,3-dihydroxy-3-methylpentanoate), EC 4.2.1.9
   (R)-2,3-Dihydroxy-3-methylpentanoate → H2O + (S)-3-Methyl-2-oxopentanoate  (cytosol)
   Genes: ECOK1_4218

9. isoleucine transaminase, EC 2.6.1.42
   L-Isoleucine + 2-Oxoglutarate ⇌ L-Glutamate + (S)-3-Methyl-2-oxopentanoate  (cytosol)
   Genes: ECOK1_4217

10. leucine transaminase (irreversible), EC 2.6.1.42, 2.6.1.6, 2.6.1.67
   L-Glutamate + 4-Methyl-2-oxopentanoate → L-Leucine + 2-Oxoglutarate  (cytosol)
   Genes: ECOK1_4217 or ECOK1_4546

11. acetolactate synthase, EC 2.2.1.6
   2 Pyruvate + H+ → (S)-2-Acetolactate + CO2  (cytosol)
   Genes: (ECOK1_4123 and ECOK1_4124) or (ECOK1_0078 and ECOK1_0079)

12. ketol-acid reductoisomerase (2,3-dihydroxy-3-methylbutanoate), EC 1.1.1.383, 1.1.1.86
   (R)-2,3-Dihydroxy-3-methylbutanoate + Nicotinamide adenine dinucleotide phosphate ⇌ (S)-2-Acetolactate + Nicotinamide adenine dinucleotide phosphate - reduced + H+  (cytosol)
   Genes: ECOK1_4221

13. 3-isopropylmalate dehydrogenase, EC 1.1.1.85
   3-Carboxy-2-hydroxy-4-methylpentanoate + Nicotinamide adenine dinucleotide → H+ + 3-Carboxy-4-methyl-2-oxopentanoate + Nicotinamide adenine dinucleotide - reduced  (cytosol)
   Genes: ECOK1_0074

14. 2-Oxo-4-methyl-3-carboxypentanoate decarboxylation, EC 1.1.1.85
   3-Carboxy-4-methyl-2-oxopentanoate + H+ → CO2 + 4-Methyl-2-oxopentanoate  (cytosol)
   Genes: none (spontaneous)

15. 3-isopropylmalate dehydratase, EC 4.2.1.33
   3-Carboxy-2-hydroxy-4-methylpentanoate ⇌ 2-Isopropylmaleate + H2O  (cytosol)
   Genes: ECOK1_0072 and ECOK1_0073

16. L-threonine deaminase, EC 4.3.1.19
   L-Threonine → 2-Oxobutanoate + Ammonium  (cytosol)
   Genes: ECOK1_3544 or ECOK1_4220